Organism: Bos taurus
Category: Metabolic
Propagated by homology from PW038760

Description
A triglyceride (TG, triacylglycerol, TAG, or triacylglyceride) is an ester derived from glycerol and three fatty acids. Triglycerides are the main constituents of body fat in humans and other animals, as well as vegetable fat. They are also present in the blood to enable the bidirectional transference of adipose fat and blood glucose from the liver, and are a major component of human skin oils. (Wikipedia) De novo biosynthesis of triglycerides is also known as the phosphatidic acid pathway, and it is mainly associated with the liver and adipose tissue. All membrane-localized enzymes are coloured dark green in the image. First, dihydroxyacetone phosphate (or glycerone phosphate) from glycolysis is used by the cytosolic enzyme glycerol-3-phosphate dehydrogenase [NAD(+)] to synthesize sn-glycerol 3-phosphate. Second, the mitochondrial outer membrane enzyme glycerol-3-phosphate acyltransferase esterifies an acyl-group to the sn-1 position of sn-glycerol 3-phosphate to form 1-acyl-sn-glycerol 3-phosphate (lysophosphatidic acid or LPA). The next three steps are localized to the endoplasmic reticulum membrane. The enzyme 1-acyl-sn-glycerol-3-phosphate acyltransferase converts LPA into phosphatidic acid (1,2-diacyl-sn-glycerol 3-phosphate) by esterifying an acyl-group to the sn-2 position of the glycerol backbone. Next, magnesium-dependent phosphatidate phosphatase catalyzes the conversion of phosphatidic acid into diacylglycerol. Last, the enzyme diacylglycerol O-acyltransferase synthesizes triacylglycerol from diacylglycerol and a fatty acyl-CoA.

Proteins
Glycerol-3-phosphate dehydrogenase [NAD(+)], cytoplasmic (GPD1, Q5EA88)

Metabolites
Coenzyme A; DG(8:0/i-24:0/0:0); Dihydroxyacetone phosphate; Glycerol 3-phosphate; Hydrogen Ion; Isohexadecanoyl-CoA; Isotetracosanoyl-CoA; LysoPA(8:0/0:0); NAD; NADH; Octanoyl-CoA; PA(8:0/i-24:0); Phosphate; TG(8:0/i-24:0/i-16:0); Water

Reactions among these elements
1. Dihydroxyacetone phosphate + NADH => Glycerol 3-phosphate + NAD; catalyst: Glycerol-3-phosphate dehydrogenase [NAD(+)], cytoplasmic (GPD1)
2. Octanoyl-CoA + Glycerol 3-phosphate => Coenzyme A + LysoPA(8:0/0:0); catalyst: Glycerol-3-phosphate acyltransferase (GNPAT)
3. LysoPA(8:0/0:0) + Isotetracosanoyl-CoA => Coenzyme A + PA(8:0/i-24:0); catalyst: 1-Acyl-sn-glycerol-3-phosphate acyltransferase (AGPAT1)
4. PA(8:0/i-24:0) + Water => DG(8:0/i-24:0/0:0) + Phosphate; catalyst: Phosphatidate phosphatase
5. DG(8:0/i-24:0/0:0) + Isohexadecanoyl-CoA => TG(8:0/i-24:0/i-16:0) + Coenzyme A; catalyst: Diacylglycerol O-acyltransferase

Pathway: De Novo Triacylglycerol Biosynthesis TG(8:0/i-24:0/i-16:0) (PW164108)